methyl parathion degradation in Phycisphaera mikurensis
Subsystem of Phycisphaera-mikurensis (paromita98/RECONSTRUCTION-OF-GENOME-SCALE-METABOLIC-MODEL), a genome-scale metabolic model of Phycisphaera mikurensis. It holds 3 reactions.

reaction | equation | compartment | EC | gene rule | PMID
rxn03721 | H2O + DNTP ⇌ H+ + PNP + DETP | cytosol | 3.1.8.1 | - | -
rxn03837 | H2O + Paraoxon ⇌ H+ + PNP + Diethylphosphoric acid | cytosol | 3.1.8.1 | - | -
rxn11584 | H2O + Aryl dialkyl phosphate ⇌ H+ + Phenol + Dialkyl phosphate | cytosol | 3.1.8.1 | - | -